Pathway: Aminoacyl-tRNA biosynthesis - Neisseria meningitidis MC58 (serogroup B)
KEGG pathway nme00970
Organism: Neisseria meningitidis MC58 (serogroup B) (Prokaryotes > Bacteria > Betaproteobacteria > Neisseria)
The steps and any description are KEGG's general ones. This genome's genes are matched to them by orthology.
Class: Genetic Information Processing > Translation

Reactions
L-Tyrosine => L-Tyrosyl-tRNA(Tyr). ATP + L-Tyrosine + tRNA(Tyr) <=> AMP + Diphosphate + L-Tyrosyl-tRNA(Tyr) (R02918, EC 6.1.1.1). Catalysed by tyrosyl-tRNA synthetase: tyrS (NMB1835).
L-Alanine => L-Alanyl-tRNA. ATP + L-Alanine + tRNA(Ala) <=> AMP + Diphosphate + L-Alanyl-tRNA (R03038, EC 6.1.1.7). Catalysed by alanyl-tRNA synthetase: alaS (NMB1595).
L-Arginine => L-Arginyl-tRNA(Arg). ATP + L-Arginine + tRNA(Arg) <=> AMP + Diphosphate + L-Arginyl-tRNA(Arg) (R03646, EC 6.1.1.19). Catalysed by arginyl-tRNA synthetase: argS (NMB1506).
L-Asparaginyl-tRNA(Asn) => L-Aspartyl-tRNA(Asn). L-Asparaginyl-tRNA(Asn) + L-Glutamate + Orthophosphate + ADP <=> L-Aspartyl-tRNA(Asn) + L-Glutamine + ATP + H2O (R04212, EC 6.3.5.6). Catalysed by aspartyl-tRNA(Asn)/glutamyl-tRNA(Gln) amidotransferase subunit A: gatA (NMB1356); aspartyl-tRNA(Asn)/glutamyl-tRNA(Gln) amidotransferase subunit B: gatB (NMB1358); aspartyl-tRNA(Asn)/glutamyl-tRNA(Gln) amidotransferase subunit C: NMB1355.
L-Cysteine => L-Cysteinyl-tRNA(Cys). ATP + L-Cysteine + tRNA(Cys) <=> AMP + Diphosphate + L-Cysteinyl-tRNA(Cys) (R03650, EC 6.1.1.16). Catalysed by cysteinyl-tRNA synthetase: cysS (NMB2083).
L-Glutamine => Glutaminyl-tRNA. ATP + L-Glutamine + tRNA(Gln) <=> AMP + Diphosphate + Glutaminyl-tRNA (R03652, EC 6.1.1.18). Catalysed by glutaminyl-tRNA synthetase: glnS (NMB1560).
Glutaminyl-tRNA => L-Glutamyl-tRNA(Gln). Glutaminyl-tRNA + L-Glutamate + Orthophosphate + ADP <=> L-Glutamyl-tRNA(Gln) + L-Glutamine + ATP + H2O (R03905, EC 6.3.5.7). Catalysed by aspartyl-tRNA(Asn)/glutamyl-tRNA(Gln) amidotransferase subunit A: gatA; aspartyl-tRNA(Asn)/glutamyl-tRNA(Gln) amidotransferase subunit B: gatB; aspartyl-tRNA(Asn)/glutamyl-tRNA(Gln) amidotransferase subunit C: NMB1355.
Glycine => Glycyl-tRNA(Gly). ATP + Glycine + tRNA(Gly) <=> AMP + Diphosphate + Glycyl-tRNA(Gly) (R03654, EC 6.1.1.14). Catalysed by glycyl-tRNA synthetase alpha chain: glyQ (NMB1932); glycyl-tRNA synthetase beta chain: glyS (NMB1930).
L-Histidine => L-Histidyl-tRNA(His). ATP + L-Histidine + tRNA(His) <=> AMP + Diphosphate + L-Histidyl-tRNA(His) (R03655, EC 6.1.1.21). Catalysed by histidyl-tRNA synthetase: hisS-2 (NMB0854).
L-Isoleucine => L-Isoleucyl-tRNA(Ile). ATP + L-Isoleucine + tRNA(Ile) <=> AMP + Diphosphate + L-Isoleucyl-tRNA(Ile) (R03656, EC 6.1.1.5). Catalysed by isoleucyl-tRNA synthetase: ileS (NMB1833).
L-Leucine => L-Leucyl-tRNA. ATP + L-Leucine + tRNA(Leu) <=> AMP + Diphosphate + L-Leucyl-tRNA (R03657, EC 6.1.1.4). Catalysed by leucyl-tRNA synthetase: leuS (NMB1897).
L-Lysine => L-Lysyl-tRNA. ATP + L-Lysine + tRNA(Lys) <=> AMP + Diphosphate + L-Lysyl-tRNA (R03658, EC 6.1.1.6). Catalysed by lysyl-tRNA synthetase, class II: lysU (NMB1425).
L-Methionine => L-Methionyl-tRNA. ATP + L-Methionine + tRNA(Met) <=> AMP + Diphosphate + L-Methionyl-tRNA (R03659, EC 6.1.1.10). Catalysed by methionyl-tRNA synthetase: metG (NMB0030).
L-Methionyl-tRNA + 10-Formyltetrahydrofolate <=> Tetrahydrofolate + N-Formylmethionyl-tRNA (R03940, EC 2.1.2.9). Catalysed by methionyl-tRNA formyltransferase: fmt (NMB0111).
L-Phenylalanine => L-Phenylalanyl-tRNA(Phe). ATP + L-Phenylalanine + tRNA(Phe) <=> AMP + Diphosphate + L-Phenylalanyl-tRNA(Phe) (R03660, EC 6.1.1.20). Catalysed by phenylalanyl-tRNA synthetase alpha chain: pheS (NMB0724); phenylalanyl-tRNA synthetase beta chain: pheT (NMB0728).
L-Proline => L-Prolyl-tRNA(Pro). ATP + L-Proline + tRNA(Pro) <=> AMP + Diphosphate + L-Prolyl-tRNA(Pro) (R03661, EC 6.1.1.15). Catalysed by prolyl-tRNA synthetase: proS (NMB1339).
L-Serine => L-Seryl-tRNA(Ser). ATP + L-Serine + tRNA(Ser) <=> AMP + Diphosphate + L-Seryl-tRNA(Ser) (R03662, EC 6.1.1.11). Catalysed by seryl-tRNA synthetase: serS (NMB1684).
L-Threonine => L-Threonyl-tRNA(Thr). ATP + L-Threonine + tRNA(Thr) <=> AMP + Diphosphate + L-Threonyl-tRNA(Thr) (R03663, EC 6.1.1.3). Catalysed by threonyl-tRNA synthetase: thrS (NMB0720).
L-Tryptophan => L-Tryptophanyl-tRNA(Trp). ATP + L-Tryptophan + tRNA(Trp) <=> AMP + Diphosphate + L-Tryptophanyl-tRNA(Trp) (R03664, EC 6.1.1.2). Catalysed by tryptophanyl-tRNA synthetase: trpS (NMB1471).
L-Valine => L-Valyl-tRNA(Val). ATP + L-Valine + tRNA(Val) <=> AMP + Diphosphate + L-Valyl-tRNA(Val) (R03665, EC 6.1.1.9). Catalysed by valyl-tRNA synthetase: valS (NMB0174).
L-Aspartate => L-Aspartyl-tRNA(Asp). tRNA(Asp) + L-Aspartate + ATP <=> L-Aspartyl-tRNA(Asp) + Diphosphate + AMP (R05577, EC 6.1.1.12). Catalysed by aspartyl-tRNA synthetase: aspS (NMB0466).
L-Glutamate => L-Glutamyl-tRNA(Glu). tRNA(Glu) + L-Glutamate + ATP <=> L-Glutamyl-tRNA(Glu) + Diphosphate + AMP (R05578, EC 6.1.1.17). Catalysed by glutamyl-tRNA synthetase: gltX (NMB0003).
L-Serine => L-Seryl-tRNA(Sec). ATP + L-Serine + tRNA(Sec) <=> AMP + Diphosphate + L-Seryl-tRNA(Sec) (R08218, EC 6.1.1.11). Catalysed by seryl-tRNA synthetase: serS.

Compounds on the reference map, across all species
10-Formyltetrahydrofolate; L-Asparaginyl-tRNA(Asn); L-Phenylalanyl-tRNA(Phe); L-Tryptophanyl-tRNA(Trp); L-Selenocysteinyl-tRNA(Sec); O-Phosphoseryl-tRNA(Sec); O-Phosphoseryl-tRNA(Cys)

Related pathways
Alanine, aspartate and glutamate metabolism; Glycine, serine and threonine metabolism; Cysteine and methionine metabolism; Valine, leucine and isoleucine biosynthesis; Arginine and proline metabolism; Phenylalanine, tyrosine and tryptophan biosynthesis
